Pentose phosphate pathway - Acinetobacter sp. WCHAc010052
KEGG pathway acwc00030
Organism: Acinetobacter sp. WCHAc010052 (Prokaryotes > Bacteria > other Gammaproteobacteria > Acinetobacter)
The steps and any description are KEGG's general ones. This genome's genes are matched to them by orthology.
Only part of this genome's gene assignments is listed here.
Class: Metabolism > Carbohydrate metabolism

The pentose phosphate pathway is a process of glucose turnover that produces NADPH as reducing equivalents and pentoses as essential parts of nucleotides. There are two different phases in the pathway. One is irreversible oxidative phase in which glucose-6P is converted to ribulose-5P by oxidative decarboxylation, and NADPH is generated. The other is reversible non-oxidative phase in which phosphorylated sugars are interconverted to generate xylulose-5P, ribulose-5P, and ribose-5P. Phosphoribosyl pyrophosphate (PRPP) formed from ribose-5P is an activated compound used in the biosynthesis of histidine and purine/pyrimidine nucleotides. This pathway map also shows the Entner-Doudoroff pathway where 6-P-gluconate is dehydrated and then cleaved into pyruvate and glyceraldehyde-3P.

Pentose phosphate pathway, non-oxidative phase, fructose-6P => ribose-5P (module M00007, partly present):
Step 1: D-Fructose 6-phosphate + D-Glyceraldehyde 3-phosphate <=> D-Erythrose 4-phosphate + D-Xylulose 5-phosphate (R01067, EC 2.2.1.1). Catalysed by transketolase: tkt (CDG61_10195).
Step 2: D-Erythrose 4-phosphate + D-Fructose 6-phosphate <=> Sedoheptulose 7-phosphate + D-Glyceraldehyde 3-phosphate. Reaction R08575.
Step 3: Sedoheptulose 7-phosphate + D-Glyceraldehyde 3-phosphate <=> D-Ribose 5-phosphate + D-Xylulose 5-phosphate (R01641, EC 2.2.1.1). Catalysed by transketolase: tkt.
Step 4: D-Xylulose 5-phosphate <=> D-Ribulose 5-phosphate. Reaction R01529.
Step 5: D-Ribulose 5-phosphate <=> D-Ribose 5-phosphate. D-Ribose 5-phosphate <=> D-Ribulose 5-phosphate (R01056, EC 5.3.1.6). Catalysed by ribose 5-phosphate isomerase A: rpiA (CDG61_08030).

Further reactions:
* D-Fructose 1,6-bisphosphate => D-Fructose 6-phosphate. D-Fructose 1,6-bisphosphate + H2O <=> D-Fructose 6-phosphate + Orthophosphate (R00762, EC 3.1.3.11). Catalysed by fructose-1,6-bisphosphatase I: CDG61_06265.
